Path2Models BMID000000140422: Cysteine and methionine metabolism
Organism: Frateuria aurantia (strain ATCC 33424 / DSM 6220 / NBRC 3245 / NCIMB 13370)
40 reactions and 29 genes.
The model assigns no subsystems; reactions are grouped by the KEGG pathway of their KEGG reaction, so a group may be only a fragment of its pathway. Arrows are two-way because the pipeline did not curate directions.

- H2O + L-cystathionine dizwitterion <-> homocysteine zwitterion + L-serine in the intracellular. L-serine hydro-lyase (adding homocysteine; L-cystathionine-forming) (EC 4.2.1.22), encoded by Fraau_2990. KEGG R01290.
- L-methionine zwitterion + (6S)-5,6,7,8-tetrahydrofolate <-> homocysteine zwitterion + 5-methyltetrahydrofolate(2-) in the intracellular. 5-Methyltetrahydrofolate:L-homocysteine S-methyltransferase (EC 2.1.1.13, 2.1.1.14), encoded by Fraau_1890 or Fraau_1891 or Fraau_0355. KEGG R00946.
- homocysteine zwitterion + 5-methyltetrahydropteroyltri-L-glutamate(4-) <-> tetrahydropteroyltri-L-glutamate(4-) + L-methionine zwitterion in the intracellular. 5-Methyltetrahydropteroyltri-L-glutamate:L-homocysteine S-methyltransferase (EC 2.1.1.14), encoded by Fraau_0355 or Fraau_1890 or Fraau_1891. KEGG R04405.
- 4-methylthio-2-oxobutanoate + L-glutamate <-> 2-oxoglutarate + L-methionine zwitterion in the intracellular. R07396 (EC 2.6.1.2, 2.6.1.42, 2.6.1.5, 2.6.1.57, 2.6.1.6, 2.6.1.73), encoded by Fraau_3100. KEGG R07396.
- 2-oxoglutarate + L-cysteate(1-) <-> 3-sulfonatopyruvate(2-) + L-glutamate in the intracellular. L-cysteate:2-oxoglutarate aminotransferase (EC 2.6.1.1), encoded by Fraau_2636. KEGG R02433.
- 2-oxoglutarate + 3-sulfino-L-alanine <-> 3-sulfinyl-pyruvate + L-glutamate in the intracellular. 3-sulfino-L-alanine:2-oxoglutarate aminotransferase (EC 2.6.1.-, 2.6.1.1), encoded by Fraau_2636. KEGG R02619.
- 2-oxoglutarate + L-cysteine zwitterion <-> 3-mercaptopyruvate + L-glutamate in the intracellular. L-Cysteine:2-oxoglutarate aminotransferase (EC 2.6.1.1, 2.6.1.3), encoded by Fraau_2636. KEGG R00895.
- pyruvate + trioxidosulfanidosulfate(1-) <-> 3-mercaptopyruvate + HSO(3)(-) in the intracellular. 3-Mercaptopyruvate:cyanide sulfurtransferase (EC 2.8.1.2), encoded by Fraau_1039 or Fraau_1662. KEGG R03105.
- 2-oxoglutarate + L-cysteine zwitterion <-> 3-mercaptopyruvate + glutamate(1-) in the intracellular. L-cysteine:2-oxoglutarate aminotransferase (EC 2.6.1.1), encoded by Fraau_2636. KEGG R00896.
- H(+) + thioredoxin + trioxidosulfanidosulfate(1-) + O-acetyl-L-homoserine zwitterion <-> homocysteine zwitterion + thioredoxin disulfide + acetate + HSO(3)(-) in the intracellular. O-acetyl-L-homoserine acetate-lyase (L-homocysteine forming) (EC 2.5.1.49), encoded by Fraau_1128. KEGG R02026.
- acetate + L-cysteine zwitterion <-> O-acetyl-L-serine zwitterion + hydrogen sulfide in the intracellular. O3-acetyl-L-serine:hydrogen-sulfide 2-amino-2-carboxyethyltransferase (EC 2.5.1.47, 2.5.1.49, 2.5.1.65, 4.2.99.8), encoded by Fraau_0392 or Fraau_1126 or Fraau_2978. KEGG R00897.
- O-succinyl-L-homoserinate(1-) + hydrogen sulfide <-> homocysteine zwitterion + succinate(2-) in the intracellular. O4-succinyl-L-homoserine:hydrogen sulfide S-(3-amino-3-carboxypropyl)transferase (EC 2.5.1.-, 2.5.1.48, 4.2.99.9), encoded by Fraau_1128. KEGG R01288.
- S-adenosyl-L-homocysteine + H2O <-> homocysteine zwitterion + adenosine in the intracellular. S-Adenosyl-L-homocysteine hydrolase (EC 3.3.1.1), encoded by Fraau_0345. KEGG R00192.
- H(+) + S-adenosyl-L-homocysteine + L-methionine zwitterion <-> homocysteine zwitterion + S-adenosyl-L-methionine in the intracellular. S-Adenosyl-L-methionine:L-homocysteine S-methyltransferase (EC 2.1.1.-, 2.1.1.10), encoded by Fraau_0355 or Fraau_1890 or Fraau_1891. KEGG R00650.
- H(+) + S-adenosyl-L-methionine <-> CO(2) + S-adenosylmethioninaminium in the intracellular. S-adenosyl-L-methionine carboxy-lyase [(5-deoxy-5-adenosyl)(3-aminopropyl)methylsulfonium-forming] (EC 4.1.1.50), encoded by Fraau_0283. KEGG R00178.
- H(+) + spermidine(3+) + 5'-S-methyl-5'-thioadenosine <-> putrescine + S-adenosylmethioninaminium in the intracellular. S-adenosylmethioninamine:putrescine 3-aminopropyltransferase (EC 2.5.1.16), encoded by Fraau_3240. KEGG R01920.
- H(+) + 5'-S-methyl-5'-thioadenosine + spermine(4+) <-> spermidine(3+) + S-adenosylmethioninaminium in the intracellular. S-adenosylmethioninamine:spermidine 3-aminopropyltransferase (EC 2.5.1.16, 2.5.1.22), encoded by Fraau_3240. KEGG R02869.
- H2O + ATP + L-methionine zwitterion <-> diphosphate(3-) + S-adenosyl-L-methionine + phosphate in the intracellular. ATP:L-methionine S-adenosyltransferase (EC 2.5.1.6), encoded by Fraau_0354. KEGG R00177.
- H(+) + a DNA 5-methylcytosine + S-adenosyl-L-homocysteine <-> DNA-Cytosines + S-adenosyl-L-methionine in the intracellular. S-Adenosyl-L-methionine:DNA (cytosine-5-)-methyltransferase (EC 2.1.1.37), encoded by Fraau_1451. KEGG R04858.
- homocysteine zwitterion + betaine <-> N,N-dimethylglycine zwitterion + L-methionine zwitterion in the intracellular. Trimethylaminoacetate:L-homosysteine S-methyltransferase (EC 2.1.1.5), encoded by Fraau_0355 or Fraau_1890 or Fraau_1891. KEGG R02821.
- H2O + dioxygen + L-methionine zwitterion <-> NH4(+) + hydrogen peroxide + 4-methylthio-2-oxobutanoate in the intracellular. L-Methionine:oxygen oxidoreductase (deaminating) (EC 1.4.3.2), encoded by Fraau_3100. KEGG R00648.
- H(+) + 4-methylthio-2-oxobutanoate + formate <-> dioxygen + 1,2-dihydroxy-3-keto-5-methylthiopentene in the intracellular. 1,2-dihydroxy-5-(methylthio)pent-1-en-3-one:oxygen oxidoreductase (formate-forming) (EC 1.13.11.54), encoded by Fraau_1746. KEGG R07364.
- H(+) + dioxygen + 1,2-dihydroxy-3-keto-5-methylthiopentene <-> H(+) + 3-(methylthio)propionate + carbon monoxide(1+) + formate in the intracellular. 1,2-dihydroxy-5-(methylthio)pent-1-en-3-one:oxygen oxidoreductase (formate- and CO-forming) (EC 1.13.11.53), encoded by Fraau_1746. KEGG R07363.
- H2O + 5-(methylsulfanyl)-2,3-dioxopentyl phosphate(2-) <-> H(+) + 1,2-dihydroxy-3-keto-5-methylthiopentene + phosphate in the intracellular. 2-hydroxy-5-(methylthio)-3-oxopent-1-enyl phosphate phosphohydrolase (EC 3.1.3.77, 3.1.3.87), encoded by Fraau_1745. KEGG R07394, R07395.
- H2O + L-cystathionine dizwitterion <-> NH4(+) + 2-oxobutanoate + L-cysteine zwitterion in the intracellular. L-cystathionine cysteine-lyase (deaminating; 2-oxobutanoate-forming) (EC 4.4.1.1), encoded by Fraau_2839. KEGG R01001.
- H(+) + H2O + O-succinyl-L-homoserinate(1-) <-> 2 H(+) + NH4(+) + 2-oxobutanoate + succinate(2-) in the intracellular. O-Succinyl-L-homoserine succinate-lyase (deaminating; 2-oxobutanoate-forming) (EC 2.5.1.48, 4.2.99.9), encoded by Fraau_1128. KEGG R00999.
- H2O + L-cystine zwitterion <-> NH4(+) + pyruvate + 3-disulfanyl-L-alanine zwitterion in the intracellular. L-Cystine L-Cysteine-lyase (deaminating) (EC 4.4.1.1, 4.4.1.8), encoded by Fraau_2839. KEGG R02408.
- H2O + L-cysteine zwitterion <-> H(+) + NH4(+) + pyruvate + hydrogen sulfide in the intracellular. L-Cysteine hydrogen-sulfide-lyase (deaminating; pyruvate-forming) (EC 4.1.99.1, 4.4.1.1, 4.4.1.8), encoded by Fraau_2839. KEGG R00782.
- O-acetyl-L-homoserine zwitterion + hydrogen sulfide <-> homocysteine zwitterion + acetate in the intracellular. O-acetyl-L-homoserine:hydrogen sulfide S-(3-amino-3-carboxypropyl)transferase (EC 2.5.1.49, 4.2.99.10, 4.2.99.8), encoded by Fraau_1128. KEGG R01287.
- H(+) + acetate + L-cystathionine dizwitterion <-> L-cysteine zwitterion + O-acetyl-L-homoserine zwitterion in the intracellular. O-Acetyl-L-homoserine succinate-lyase (adding cysteine) (EC 2.5.1.48, 2.5.1.49, 4.2.99.9), encoded by Fraau_1128. KEGG R03217.
- CoA + O-acetyl-L-homoserine zwitterion <-> acetyl-CoA(4-) + L-homoserine zwitterion in the intracellular. Acetyl-CoA:L-homoserine O-acetyltransferase (EC 2.3.1.31), encoded by Fraau_1049 or Fraau_1127. KEGG R01776.
- H(+) + NADH(2-) + L-aspartate 4-semialdehyde <-> L-homoserine zwitterion + NAD(+) in the intracellular. L-Homoserine:NAD+ oxidoreductase (EC 1.1.1.3), encoded by Fraau_3192. KEGG R01773.
- H(+) + L-aspartate 4-semialdehyde + NADPH <-> L-homoserine zwitterion + NADP(+) in the intracellular. L-homoserine:NADP+ oxidoreductase (EC 1.1.1.3), encoded by Fraau_3192. KEGG R01775.
- H(+) + 4-phosphonato-L-aspartic acid(2-) + NADPH <-> L-aspartate 4-semialdehyde + NADP(+) + phosphate in the intracellular. L-Aspartate-4-semialdehyde:NADP+ oxidoreductase (phosphorylating) (EC 1.2.1.11), encoded by Fraau_0911. KEGG R02291.
- H(+) + succinate(2-) + L-cystathionine dizwitterion <-> L-cysteine zwitterion + O-succinyl-L-homoserinate(1-) in the intracellular. O-Succinyl-L-homoserine succinate-lyase (adding cysteine) (EC 2.5.1.48, 4.2.99.9), encoded by Fraau_1128. KEGG R03260.
- 2-aminoacrylic acid + H2O <-> L-serine in the intracellular. L-Serine hydro-lyase (EC 4.3.1.17), encoded by Fraau_1137. KEGG R00590.
- ATP + L-aspartate(1-) <-> 4-phosphonato-L-aspartic acid(2-) + ADP in the intracellular. ATP:L-aspartate 4-phosphotransferase (EC 2.7.2.4), encoded by Fraau_2760 or Fraau_3192. KEGG R00480.
- H2O + 5-(methylsulfanyl)-2,3-dioxopentyl phosphate(2-) <-> S-methyl-5-thio-D-ribulose 1-phosphate(2-) in the intracellular. S-methyl-5-thio-D-ribulose-1-phosphate hydro-lyase (EC 4.2.1.109), encoded by Fraau_1747. KEGG R07392.
- S-methyl-5-thio-alpha-D-ribose 1-phosphate(2-) <-> S-methyl-5-thio-D-ribulose 1-phosphate(2-) in the intracellular. 5-Methylthio-5-deoxy-D-ribose-1-phosphate ketol-isomerase (EC 5.3.1.23), encoded by Fraau_1101. KEGG R04420.
- adenine + S-methyl-5-thio-alpha-D-ribose 1-phosphate(2-) <-> 5'-S-methyl-5'-thioadenosine + phosphate in the intracellular. S-methyl-5'-thioadenosine:phosphate S-methyl-5-thio-alpha-D-ribosyl-transferase (EC 2.4.2.28), encoded by Fraau_1690. KEGG R01402.